Exchange and demand reactions in Liquorilactobacillus sucicola DSM 21376 = JCM 15457
Subsystem of Lactobacillus sucicola DSM 21376 = JCM 15457 (Tjmoutinho/Lactobacillus), a genome-scale metabolic model of Liquorilactobacillus sucicola DSM 21376 = JCM 15457. It holds 95 reactions.

Boundary reactions, extracellular, both ways: H+; L-methionine R-oxide; Pb; Glycine; L-alanylglycine; ala-L-Thr-L; ala-L-glu-L; Salicin; Cd2+; GLUM; D-Fructose; H2O; L-Glutamate; Na+; Cu2+; D-Mannitol; Cys-Gly; NH3; Ni2+; Fe2+; Maltose; Glycerol; Gly-Met; Phosphate; L-Methionine; Choline sulfate; Zn2+; Choline; ala-L-asp-L; Sucrose; Dulcose; Gly-Phe; D-Serine; L-Serine; Xylose; D-Methionine; N-Acetyl-D-glucosamine; Butyro-betaine; Gly-Cys; Ursin; XAN; Gly-Gln; Allantoin; Riboflavin; Sorbitol; D-Alanine; Cytosine; Mg; L-Malate; D-Mannose; Thiamin; L-Lysine; BET; Gly-Tyr; fe3; Mn2+; Co2+; ARSENOBETAINE; L-Methionine S-oxide; 2-Oxoglutarate; Hg2+; Ala-Leu; gly-asp-L; D-Glucose; TRHL; HYXN; crotonobetaine; gly-pro-L; Gly-Leu; BIOT; O2; gly-glu-L; Ala-Gln; Uracil; met-L-ala-L; gly-asn-L; K+; Ala-His; CELB; L-Inositol; CO2; L-Isoleucine; PAN; Stachyose; Heme; Folate; Cl-; Sulfate; L-Tryptophan; Spermidine; Nicotinamide ribonucleotide; Menaquinone 7; Ca2+; ocdca.

Boundary reactions, cytosol, both ways: Biomass.